iBsu1103 (opencobra/m_model_collection): genome-scale metabolic model of an organism or community that the file does not name
File iBsu1103.xml in the GitHub repository opencobra/m_model_collection.

The model has 1681 reactions, 1381 metabolites and 1108 genes. Metabolites by compartment: cytosol 1138, extracellular 243.
The model file names no subsystems; reactions are grouped by the subsystem or pathway that their identifiers have in BiGG, VMH, KEGG or MetaCyc, so a group may be only a fragment of its pathway.

Subsystems (reactions, genes):
- Reactions with no subsystem: 412, 300
- Transport: 274, 255
- Exchange and demand reactions: 244, 0
- Purine metabolism: 67, 52
- Pyrimidine metabolism: 61, 40
- Fatty acid biosynthesis: 39, 15
- Cysteine and methionine metabolism: 24, 25
- Glycine, serine and threonine metabolism: 24, 25
- Arginine and proline metabolism: 24, 31
- Valine, leucine and isoleucine degradation: 22, 18
- Pentose and glucuronate interconversions: 20, 23
- Glycolysis / Gluconeogenesis: 20, 30
- Amino sugar and nucleotide sugar metabolism: 19, 16
- Phenylalanine, tyrosine and tryptophan biosynthesis: 19, 21
- Pentose phosphate pathway: 19, 18
- Fatty acid elongation: 18, 6
- Alanine, aspartate and glutamate metabolism: 17, 28
- Histidine metabolism: 17, 21
- Glyoxylate and dicarboxylate metabolism: 15, 23
- Porphyrin and chlorophyll metabolism: 13, 17
- Nicotinate and nicotinamide metabolism: 13, 13
- Citrate cycle (TCA cycle): 12, 12
- Galactose metabolism: 12, 9
- Terpenoid backbone biosynthesis: 11, 10
- Starch and sucrose metabolism: 11, 14
- Lysine biosynthesis: 10, 11
- Valine, leucine and isoleucine biosynthesis: 10, 7
- Folate biosynthesis: 10, 13
- Pantothenate and CoA biosynthesis: 10, 12
- Riboflavin metabolism: 9, 10
- Ubiquinone and other terpenoid-quinone biosynthesis: 9, 11
- Glycerophospholipid metabolism: 9, 7
- Pyruvate metabolism: 9, 17
- Butanoate metabolism: 7, 9
- Fructose and mannose metabolism: 7, 7
- Propanoate metabolism: 7, 7
- Thiamine metabolism: 7, 10
- Methane metabolism: 7, 8
- One carbon pool by folate: 7, 4
- Lysine degradation: 5, 8
- Streptomycin biosynthesis: 5, 6
- Inositol phosphate metabolism: 5, 4
- Ascorbate and aldarate metabolism: 4, 3
- Metabolism of xenobiotics by cytochrome P450: 4, 1
- Naphthalene degradation: 4, 2
- Glycerolipid metabolism: 4, 10
- Synthesis and degradation of ketone bodies: 4, 5
- Biotin metabolism: 4, 4
- Phenylalanine metabolism: 4, 5
- Nitrogen metabolism: 4, 6
- Peptidoglycan biosynthesis: 4, 4
- Fatty Acid Degradation: 3, 6
- Sulfur metabolism: 3, 5
- Carotenoid biosynthesis: 3, 1
- superpathway of chorismate metabolism: 3, 4
- beta-Alanine metabolism: 3, 3
- Biosynthesis of siderophore group nonribosomal peptides: 3, 4
- D-Glutamine and D-glutamate metabolism: 3, 3
- Taurine and hypotaurine metabolism: 2, 2
- Carbon fixation in photosynthetic organisms: 2, 2
- Tyrosine metabolism: 2, 1
- Lipoic acid metabolism: 2, 1
- long-chain fatty acid activation: 2, 6
- Xylene degradation: 2, 2
- Primary bile acid biosynthesis: 2, 1
- Glutathione metabolism: 2, 4
- Aminobenzoate degradation: 2, 2
- Penicillin and cephalosporin biosynthesis: 2, 4
- Vitamin B6 metabolism: 2, 1
- D-Alanine metabolism: 2, 2
- muropeptide degradation: 2, 2
- Tryptophan metabolism: 1, 1
- Polycyclic aromatic hydrocarbon degradation: 1, 1
- ATP biosynthesis: 1, 9
- sedoheptulose bisphosphate bypass: 1, 1
- superpathway of branched chain amino acid biosynthesis: 1, 1
- poly(ribitol phosphate) wall teichoic acid biosynthesis I (B. subtilis): 1, 1
- spermine and spermidine degradation I: 1, 1
- Butirosin and neomycin biosynthesis: 1, 5
- arsenic detoxification (mammals): 1, 3
- pentose phosphate pathway (oxidative branch) I: 1, 1
- S-adenosyl-L-methionine cycle I: 1, 1
- superoxide radicals degradation: 1, 3
- molybdenum cofactor biosynthesis: 1, 3
- Cyanoamino acid metabolism: 1, 1
- rutin degradation: 1, 1
- TCA cycle IV (2-oxoglutarate decarboxylase): 1, 1
- arachidonate metabolites biosynthesis: 1, 1
- superpathway of purine nucleotides de novo biosynthesis II: 1, 1
- Tropane, piperidine and pyridine alkaloid biosynthesis: 1, 0
- L-lysine biosynthesis I: 1, 1
- Benzoate degradation: 1, 1
- aminopropanol phosphate biosynthesis II: 1, 0
- tetrahydropteridine recycling: 1, 4
- dipicolinate biosynthesis: 1, 2
- Dioxin degradation: 1, 1
- 1,3-propanediol biosynthesis (engineered): 1, 2
- enterobacterial common antigen biosynthesis: 1, 1
- vancomycin resistance I: 1, 1
- glycerol degradation I: 1, 1
- ophiobolin F biosynthesis: 1, 2
- Chlorocyclohexane and chlorobenzene degradation: 1, 1
- Carbon fixation pathways in prokaryotes: 1, 3
- pyruvate fermentation to hexanol (engineered): 1, 3
- (aminomethyl)phosphonate degradation: 1, 2
- acetoin degradation: 1, 4
- superpathway of phospholipid biosynthesis I (bacteria): 1, 2
- Styrene degradation: 1, 1
- D-arabinose degradation II: 1, 1

Biomass reaction Biomass: 0.076 Lipid composition of B. subtilis + 0.001153 CMP + 0.005253 AMP + 0.001053 NADP + 0.0002367 NADPH + 0.6576 K+ + 0.0006105 CTP + 0.01822 NAD + 0.026 DNA + 0.0005939 GMP + 0.5284 Protein + 0.002983 Ca2+ + 0.000127618 CoA + 105 H2O + 0.0655 mRNA + 0.0002924 CDP + 105.003 ATP + 0.0008548 PPi + 0.0002215 GDP + 0.000273109 ACP + 0.003209 fe3 + 0.0004883 GTP + 0.00014977 mql7 + 0.2242 Cell wall of B. subtilis + 0.0304 Lipoteichoic acid content + 0.000206831 10-Formyltetrahydrofolate + 0.09474 Mg => Biomass + 0.000273109 apo-ACP + 104.987 Phosphate + 104.997 ADP